Lactobacillus plantarum strain Nizo2753 (Tjmoutinho/Lactobacillus): genome-scale metabolic model of Lactiplantibacillus plantarum
File 1590.209.xml in the GitHub repository Tjmoutinho/Lactobacillus.

The model has 1086 reactions, 1134 metabolites and 639 genes. Metabolites by compartment: cytosol 1036, extracellular 98.
The model file names no subsystems; reactions are grouped by the subsystem or pathway that their identifiers have in BiGG, VMH, KEGG or MetaCyc, so a group may be only a fragment of its pathway.

Subsystems (reactions, genes):
- Reactions with no subsystem: 278, 244
- Transport: 105, 110
- Exchange and demand reactions: 99, 0
- Purine metabolism: 46, 44
- Pyrimidine metabolism: 43, 44
- Glycolysis / Gluconeogenesis: 22, 41
- Arginine and proline metabolism: 21, 17
- Glycine, serine and threonine metabolism: 21, 28
- Cysteine and methionine metabolism: 18, 19
- Fatty acid biosynthesis: 18, 5
- Phenylalanine, tyrosine and tryptophan biosynthesis: 16, 13
- Porphyrin and chlorophyll metabolism: 16, 3
- Histidine metabolism: 15, 15
- Amino sugar and nucleotide sugar metabolism: 15, 17
- Alanine, aspartate and glutamate metabolism: 14, 20
- Galactose metabolism: 14, 17
- Pentose phosphate pathway: 13, 18
- Pantothenate and CoA biosynthesis: 11, 7
- One carbon pool by folate: 11, 7
- Folate biosynthesis: 10, 8
- Glycerophospholipid metabolism: 10, 11
- Terpenoid backbone biosynthesis: 9, 12
- Pyruvate metabolism: 9, 19
- Starch and sucrose metabolism: 8, 12
- Pentose and glucuronate interconversions: 8, 11
- Propanoate metabolism: 8, 14
- Riboflavin metabolism: 8, 6
- Nicotinate and nicotinamide metabolism: 8, 9
- Peptidoglycan biosynthesis: 7, 5
- Lysine biosynthesis: 7, 4
- Vitamin B6 metabolism: 7, 4
- Fructose and mannose metabolism: 7, 8
- Glyoxylate and dicarboxylate metabolism: 7, 7
- Naphthalene degradation: 7, 6
- Thiamine metabolism: 7, 6
- Ubiquinone and other terpenoid-quinone biosynthesis: 7, 8
- Primary bile acid biosynthesis: 6, 4
- Anthocyanin biosynthesis: 6, 1
- Glutathione metabolism: 5, 5
- beta-Alanine metabolism: 4, 4
- Atrazine degradation: 4, 3
- Geraniol degradation: 4, 2
- Steroid biosynthesis: 4, 1
- Retinol metabolism: 4, 6
- Carbon fixation in photosynthetic organisms: 4, 6
- Glycerolipid metabolism: 4, 9
- Methane metabolism: 3, 5
- Phenylalanine metabolism: 3, 4
- Phosphonate and phosphinate metabolism: 3, 3
- Taurine and hypotaurine metabolism: 3, 5
- Lysine degradation: 3, 2
- Aminobenzoate degradation: 3, 2
- Valine, leucine and isoleucine degradation: 3, 1
- superpathway of chorismate metabolism: 3, 2
- Streptomycin biosynthesis: 3, 4
- Drug metabolism - cytochrome P450: 3, 5
- Tryptophan metabolism: 3, 2
- D-Glutamine and D-glutamate metabolism: 3, 3
- Limonene and pinene degradation: 2, 1
- Inositol phosphate metabolism: 2, 1
- Sphingolipid metabolism: 2, 2
- Arachidonic acid metabolism: 2, 1
- Ether lipid metabolism: 2, 1
- Polycyclic aromatic hydrocarbon degradation: 2, 1
- Chloroalkane and chloroalkene degradation: 2, 5
- Fatty Acid Degradation: 2, 5
- D-Alanine metabolism: 2, 2
- Carotenoid biosynthesis: 2, 2
- Benzoate degradation: 2, 2
- Zeatin biosynthesis: 2, 1
- Drug metabolism - other enzymes: 2, 2
- Tyrosine metabolism: 2, 10
- Biosynthesis of siderophore group nonribosomal peptides: 1, 1
- S-adenosyl-L-methionine cycle I: 1, 1
- superpathway of purines degradation in plants: 1, 1
- homospermidine biosynthesis: 1, 1
- (aminomethyl)phosphonate degradation: 1, 1
- Tropane, piperidine and pyridine alkaloid biosynthesis: 1, 1
- pyruvate fermentation to opines: 1, 1
- L-proline biosynthesis II (from arginine): 1, 4
- poly(ribitol phosphate) wall teichoic acid biosynthesis I (B. subtilis): 1, 1
- fructan biosynthesis: 1, 2
- glycerol degradation I: 1, 5
- citrate lyase activation: 1, 1
- Clavulanic acid biosynthesis: 1, 2
- Synthesis and degradation of ketone bodies: 1, 1
- Lipoic acid metabolism: 1, 2
- succinoglycan biosynthesis: 1, 1
- Flavone and flavonol biosynthesis: 1, 2
- Butanoate metabolism: 1, 1
- rubber biosynthesis: 1, 1
- Nitrogen metabolism: 1, 1
- sophoraflavanone G biosynthesis: 1, 1
- galactitol degradation: 1, 1
- glycerol degradation V: 1, 4
- heterolactic fermentation: 1, 2
- ATP biosynthesis: 1, 4
- Citrate cycle (TCA cycle): 1, 1
- Lipopolysaccharide biosynthesis: 1, 1
- superpathway of methylglyoxal degradation: 1, 2
- aerobic respiration I (cytochrome c): 1, 1
- dibenzothiophene desulfurization: 1, 3
- Cyanoamino acid metabolism: 1, 1
- ophiobolin F biosynthesis: 1, 3
- Metabolism of xenobiotics by cytochrome P450: 1, 5
- Ascorbate and aldarate metabolism: 1, 1
- Glycosphingolipid biosynthesis - ganglio series: 1, 1
- L-methionine salvage from L-homocysteine: 1, 1
- L-lysine biosynthesis V: 1, 1
- Sesquiterpenoid and triterpenoid biosynthesis: 1, 1
- Styrene degradation: 1, 1
- C5-Branched dibasic acid metabolism: 1, 1
- sedoheptulose bisphosphate bypass: 1, 3
- pentose phosphate pathway (oxidative branch) I: 1, 1
- superpathway of pentose and pentitol degradation: 1, 1
- L-leucine degradation I: 1, 0
- enterobacterial common antigen biosynthesis: 1, 0
- superpathway of ergosterol biosynthesis I: 1, 0
- L-isoleucine degradation I: 1, 0

Biomass reaction GramPositiveBiomass auto biomass: 41.2914 ATP + 0.00793966 NAD + 0.00793966 NADP + 0.00793966 CoA + 0.00793966 FAD + 0.00793966 Pyridoxal phosphate + 0.00793966 S-Adenosyl-L-methionine + 0.261005 L-Glutamate + 0.00793966 Heme + 0.00793966 Mn2+ + 0.409331 Glycine + 0.00793966 Zn2+ + 0.267561 L-Alanine + 0.0424026 GTP + 0.323695 L-Lysine + 0.148326 L-Aspartate + 0.00793966 GSH + 0.00793966 Sulfate + 0.193398 L-Arginine + 0.0261242 CTP + 0.261005 L-Glutamine + 0.216753 L-Serine + 0.00793966 TPP + 0.00793966 Cu2+ + 0.113498 L-Methionine + 0.0282247 UTP + 0.00793966 Ca2+ + 0.0544956 L-Tryptophan + 0.176189 L-Phenylalanine + 41.257 H+ + 0.11104 L-Tyrosine + 0.056954 L-Cysteine + 0.00793966 Tetrahydrofolate + 0.00793966 Cl- + 0.34746 L-Leucine + 0.0148887 dATP + 0.00793966 Putrescine + 0.0819482 L-Histidine + 0.161028 L-Proline + 0.148326 L-Asparagine + 0.00793966 Co2+ + 0.307716 L-Valine + 0.186842 L-Threonine + 0.00793966 Calomide + 0.00793966 10-Formyltetrahydrofolate + 0.00793966 K+ + 0.00793966 Riboflavin + 0.0119862 dGTP + 0.00793966 Mg + 0.00793966 Spermidine + 0.270429 L-Isoleucine + 0.00793966 5-Methyltetrahydrofolate + 0.0119862 dCTP + 0.0148887 TTP + 0.00793966 Siroheme + 0.00180606 Bactoprenyl diphosphate + 0.00793966 Fe2+ + 0.00793966 fe3 + 0.00180606 tcam + 0.00793966 ACP + 0.00793966 2-Demethylmenaquinone 8 + 0.00793966 Menaquinone 8 + 0.00858713 phosphatidylethanolamine dioctadecanoyl + 0.00858713 Phosphatidylglycerol dioctadecanoyl + 0.00793966 Ubiquinone-8 + 0.00180606 Peptidoglycan polymer (n subunits) + 0.00180606 glycerol teichoic acid (n=45), linked, unsubstituted + 0.00180606 glycerol teichoic acid (n=45), linked, D-ala substituted + 0.00180606 glycerol teichoic acid (n=45), linked, glucose substituted + 0.00858713 Diisoheptadecanoylphosphatidylethanolamine + 0.00858713 Dianteisoheptadecanoylphosphatidylethanolamine + 0.00858713 Diisoheptadecanoylphosphatidylglycerol + 0.00858713 Dianteisoheptadecanoylphosphatidylglycerol + 0.00180606 Stearoyllipoteichoic acid (n=24), linked, unsubstituted + 0.00180606 Isoheptadecanoyllipoteichoic acid (n=24), linked, unsubstituted + 0.00180606 Anteisoheptadecanoyllipoteichoic acid (n=24), linked, unsubstituted + 0.00180606 Stearoyllipoteichoic acid (n=24), linked, glucose substituted + 0.00180606 Isoheptadecanoyllipoteichoic acid (n=24), linked, glucose substituted + 0.00180606 Anteisoheptadecanoyllipoteichoic acid (n=24), linked, glucose substituted + 0.00180606 Stearoyllipoteichoic acid (n=24), linked, N-acetyl-D-glucosamine + 0.00180606 Isoheptadecanoyllipoteichoic acid (n=24), linked, N-acetyl-D-glucosamine + 0.00180606 Anteisoheptadecanoyllipoteichoic acid (n=24), linked, N-acetyl-D-glucosamine + 0.00180606 Stearoyllipoteichoic acid (n=24), linked, D-alanine substituted + 0.00180606 Isoheptadecanoyllipoteichoic acid (n=24), linked, D-alanine substituted + 0.00180606 Anteisoheptadecanoyllipoteichoic acid (n=24), linked, D-alanine substituted + 0.00858713 Stearoylcardiolipin (B. subtilis) + 0.00858713 Isoheptadecanoylcardiolipin (B. subtilis) + 0.00858713 Anteisoheptadecanoylcardiolipin (B. subtilis) + Protein biosynthesis + DNA replication + RNA transcription => 45.354 H2O + 41.257 ADP + 41.2491 Phosphate + 0.184896 PPi + 0.00793966 Dimethylbenzimidazole + 0.00793966 Cobinamide + Biomass + 0.00793966 apo-ACP + 0.00722423 Peptidoglycan polymer (n-1 subunits)